One subsystem of Core_model_1_0_0_alpha (Subasree514/Flux_Simulations), a genome-scale metabolic model of an organism or community that the file does not name: 4 reactions.

1. 2.7.7.13-RXN:Mannose-1-phosphate guanylyltransferase
   H+ + MANNOSE-1P + GTP -> GDP-MANNOSE + PPi  (cytoplasm)

2. GLUC1PURIDYLTRANS-RXN:UTP--glucose-1-phosphate uridylyltransferase, EC 2.7.7.9
   UTP + H+ + GLC-1-P <-> PPi + UDP_GLUCOSE  (cytoplasm)

3. UGD-RXN:NIL, EC 1.1.1.22
   2 NAD + UDP_GLUCOSE + H2O -> 3 H+ + 2 NADH + UDP-GLUCURONATE  (cytoplasm)

4. MANNPISOM-RXN:Mannose-6-phosphate isomerase, EC 5.3.1.8
   FRUCTOSE-6P <-> MANNOSE-6P  (cytoplasm)

Subsystem: colanic acid building blocks biosynthesis